Transport, periplasmatic in Escherichia coli O111 H11 str CVM9534 (part 6 of 6)
Subsystem of AGORA2 Escherichia coli O111 H11 str CVM9534, a genome-scale metabolic model of Escherichia coli O111 H11 str CVM9534, version 2.01. It holds 1140 reactions.

- H+ [periplasm] + SCH 488128 [periplasm] → H+ [cytosol] + SCH 488128 [cytosol]. Glucuronate transport in via proton symport SCH 488128, periplasmatic, no gene assigned.
- SCH 57871 Glucuronide [extracellular space] ⇌ SCH 57871 Glucuronide [periplasm]. SCH 57871 Glucuronide diffusion extracellular to periplasm, no gene assigned.
- H+ [periplasm] + SCH 57871 Glucuronide [periplasm] → H+ [cytosol] + SCH 57871 Glucuronide [cytosol]. Glucuronate transport in via proton symport SCH 57871 Glucuronide, periplasmatic, no gene assigned.
- SCH 57871 [cytosol] → SCH 57871 [periplasm]. beta-glucuronidase reaction product export SCH 57871, periplasmatic, no gene assigned.
- SCH 57871 [extracellular space] ⇌ SCH 57871 [periplasm]. SCH 57871 diffusion extracellular to periplasm, no gene assigned.
- selenite [extracellular space] ⇌ selenite [periplasm]. selenite diffusion extracellular to periplasm, no gene assigned.
- selenate [extracellular space] ⇌ selenate [periplasm]. selenate diffusion extracellular to periplasm, no gene assigned.
- D-serine [extracellular space] ⇌ D-serine [periplasm]. D-serine diffusion extracellular to periplasm, no gene assigned.
- H+ [periplasm] + D-serine [periplasm] ⇌ H+ [cytosol] + D-serine [cytosol]. d_Serine transport via proton symport, periplasmatic, no gene assigned.
- L-serine [extracellular space] ⇌ L-serine [periplasm]. L-serine diffusion extracellular to periplasm, no gene assigned.
- H+ [periplasm] + L-serine [periplasm] → H+ [cytosol] + L-serine [cytosol]. Major Facilitator (Mfs) Tcdb:2.A.18.8.1, periplasmatic, no gene assigned.
- L-serine [periplasm] ⇌ L-serine [cytosol]. Major Facilitator (Mfs) Tcdb:2.A.1.44.1, periplasmatic, no gene assigned.
- Nw 1689 Acyl Glucuronide [extracellular space] ⇌ Nw 1689 Acyl Glucuronide [periplasm]. Nw 1689 Acyl Glucuronide diffusion extracellular to periplasm, no gene assigned.
- H+ [periplasm] + Nw 1689 Acyl Glucuronide [periplasm] → H+ [cytosol] + Nw 1689 Acyl Glucuronide [cytosol]. Glucuronate transport in via proton symport Nw 1689 Acyl Glucuronide, periplasmatic, no gene assigned.
- Nw 1689 (N-Dealkylated Safinamide) [cytosol] → Nw 1689 (N-Dealkylated Safinamide) [periplasm]. beta-glucuronidase reaction product export Nw 1689 (N-Dealkylated Safinamide), periplasmatic, no gene assigned.
- Nw 1689 (N-Dealkylated Safinamide) [extracellular space] ⇌ Nw 1689 (N-Dealkylated Safinamide) [periplasm]. Nw 1689 (N-Dealkylated Safinamide) diffusion extracellular to periplasm, no gene assigned.
- Sulfathiazole Glucuronide [extracellular space] ⇌ Sulfathiazole Glucuronide [periplasm]. Sulfathiazole Glucuronide diffusion extracellular to periplasm, no gene assigned.
- H+ [periplasm] + Sulfathiazole Glucuronide [periplasm] → H+ [cytosol] + Sulfathiazole Glucuronide [cytosol]. Glucuronate transport in via proton symport Sulfathiazole Glucuronide, periplasmatic, no gene assigned.
- Sulfathiazole [cytosol] → Sulfathiazole [periplasm]. beta-glucuronidase reaction product export Sulfathiazole, periplasmatic, no gene assigned.
- Sulfathiazole [extracellular space] ⇌ Sulfathiazole [periplasm]. Sulfathiazole diffusion extracellular to periplasm, no gene assigned.
- Siroheme [extracellular space] ⇌ Siroheme [periplasm]. Siroheme diffusion extracellular to periplasm, no gene assigned.
- ATP [cytosol] + H2O [cytosol] + Siroheme [periplasm] → ADP [cytosol] + H+ [cytosol] + phosphate [cytosol] + Siroheme [cytosol]. Siroheme transport via ABC system, periplasmatic, no gene assigned.
- simvastatin-acyl-glucuronide [extracellular space] ⇌ simvastatin-acyl-glucuronide [periplasm]. simvastatin-acyl-glucuronide diffusion extracellular to periplasm, no gene assigned.
- H+ [periplasm] + simvastatin-acyl-glucuronide [periplasm] → H+ [cytosol] + simvastatin-acyl-glucuronide [cytosol]. Glucuronate transport in via proton symport simvastatin-acyl-glucuronide, periplasmatic, no gene assigned.
- 2-Sulfamoylacetylphenol Glucuronide [extracellular space] ⇌ 2-Sulfamoylacetylphenol Glucuronide [periplasm]. 2-Sulfamoylacetylphenol Glucuronide diffusion extracellular to periplasm, no gene assigned.
- H+ [periplasm] + 2-Sulfamoylacetylphenol Glucuronide [periplasm] → H+ [cytosol] + 2-Sulfamoylacetylphenol Glucuronide [cytosol]. Glucuronate transport in via proton symport 2-Sulfamoylacetylphenol Glucuronide, periplasmatic, no gene assigned.
- 2-Sulfamoylacetylphenol [cytosol] → 2-Sulfamoylacetylphenol [periplasm]. beta-glucuronidase reaction product export 2-Sulfamoylacetylphenol, periplasmatic, no gene assigned.
- 2-Sulfamoylacetylphenol [extracellular space] ⇌ 2-Sulfamoylacetylphenol [periplasm]. 2-Sulfamoylacetylphenol diffusion extracellular to periplasm, no gene assigned.
- simvastatin dihydroxy acid form [cytosol] → simvastatin dihydroxy acid form [periplasm]. beta-glucuronidase reaction product export simvastatin dihydroxy acid form, periplasmatic, no gene assigned.
- simvastatin dihydroxy acid form [extracellular space] ⇌ simvastatin dihydroxy acid form [periplasm]. simvastatin dihydroxy acid form diffusion extracellular to periplasm, no gene assigned.
- SN38 glucuronide [extracellular space] ⇌ SN38 glucuronide [periplasm]. SN38 glucuronide diffusion extracellular to periplasm, no gene assigned.
- H+ [periplasm] + SN38 glucuronide [periplasm] → H+ [cytosol] + SN38 glucuronide [cytosol]. Glucuronate transport in via proton symport SN38 glucuronide, periplasmatic, no gene assigned.
- SN-38 [cytosol] → SN-38 [periplasm]. beta-glucuronidase reaction product export SN-38 (active metabolite of irinotecan), periplasmatic, no gene assigned.
- SN-38 [extracellular space] ⇌ SN-38 [periplasm]. SN-38 diffusion extracellular to periplasm, no gene assigned.
- sulfate [extracellular space] ⇌ sulfate [periplasm]. sulfate diffusion extracellular to periplasm, no gene assigned.
- H+ [periplasm] + sulfate [periplasm] ⇌ H+ [cytosol] + sulfate [cytosol]. sulfate transport in via proton symport, periplasmatic, no gene assigned.
- ATP [cytosol] + H2O [cytosol] + sulfate [periplasm] → ADP [cytosol] + H+ [cytosol] + phosphate [cytosol] + sulfate [cytosol]. sulfate transport via ABC system, periplasmatic (EC 3.6.3.25), no gene assigned.
- Spermidine [extracellular space] ⇌ Spermidine [periplasm]. Spermidine diffusion extracellular to periplasm, no gene assigned.
- ATP [cytosol] + H2O [cytosol] + Spermidine [periplasm] → ADP [cytosol] + H+ [cytosol] + phosphate [cytosol] + Spermidine [cytosol]. spermidine transport via ABC system, periplasmatic (EC 3.6.3.31), no gene assigned.
- Sulfinpyrazone Glucuronide [extracellular space] ⇌ Sulfinpyrazone Glucuronide [periplasm]. Sulfinpyrazone Glucuronide diffusion extracellular to periplasm, no gene assigned.
- H+ [periplasm] + Sulfinpyrazone Glucuronide [periplasm] → H+ [cytosol] + Sulfinpyrazone Glucuronide [cytosol]. Glucuronate transport in via proton symport Sulfinpyrazone Glucuronide, periplasmatic, no gene assigned.
- Sulfinpyrazone Sulfone Glucuronide [extracellular space] ⇌ Sulfinpyrazone Sulfone Glucuronide [periplasm]. Sulfinpyrazone Sulfone Glucuronide diffusion extracellular to periplasm, no gene assigned.
- H+ [periplasm] + Sulfinpyrazone Sulfone Glucuronide [periplasm] → H+ [cytosol] + Sulfinpyrazone Sulfone Glucuronide [cytosol]. Glucuronate transport in via proton symport Sulfinpyrazone Sulfone Glucuronide, periplasmatic, no gene assigned.
- Sulfinpyrazone Sulfone [cytosol] → Sulfinpyrazone Sulfone [periplasm]. beta-glucuronidase reaction product export Sulfinpyrazone Sulfone, periplasmatic, no gene assigned.
- Sulfinpyrazone Sulfone [extracellular space] ⇌ Sulfinpyrazone Sulfone [periplasm]. Sulfinpyrazone Sulfone diffusion extracellular to periplasm, no gene assigned.
- Sulfinpyrazone [cytosol] → Sulfinpyrazone [periplasm]. beta-glucuronidase reaction product export Sulfinpyrazone, periplasmatic, no gene assigned.
- Sulfinpyrazone [extracellular space] ⇌ Sulfinpyrazone [periplasm]. Sulfinpyrazone diffusion extracellular to periplasm, no gene assigned.
- Sitagliptin M3 (Ether Glucuronide Conjugate Of A Hydroxylated Derivative) [extracellular space] ⇌ Sitagliptin M3 (Ether Glucuronide Conjugate Of A Hydroxylated Derivative) [periplasm]. Sitagliptin M3 (Ether Glucuronide Conjugate Of A Hydroxylated Derivative) diffusion extracellular to periplasm, no gene assigned.
- H+ [periplasm] + Sitagliptin M3 (Ether Glucuronide Conjugate Of A Hydroxylated Derivative) [periplasm] → H+ [cytosol] + Sitagliptin M3 (Ether Glucuronide Conjugate Of A Hydroxylated Derivative) [cytosol]. Glucuronate transport in via proton symport Sitagliptin M3 (Ether Glucuronide Conjugate Of A Hydroxylated Derivative), periplasm... <Preview truncated at 128 characters>, no gene assigned.
- Sitagliptin M4 (N-Carbomyl Glucuronide Conjugate) [extracellular space] ⇌ Sitagliptin M4 (N-Carbomyl Glucuronide Conjugate) [periplasm]. Sitagliptin M4 (N-Carbomyl Glucuronide Conjugate) diffusion extracellular to periplasm, no gene assigned.
- H+ [periplasm] + Sitagliptin M4 (N-Carbomyl Glucuronide Conjugate) [periplasm] → H+ [cytosol] + Sitagliptin M4 (N-Carbomyl Glucuronide Conjugate) [cytosol]. Glucuronate transport in via proton symport Sitagliptin M4 (N-Carbomyl Glucuronide Conjugate), periplasmatic, no gene assigned.
- Sitagliptin [cytosol] → Sitagliptin [periplasm]. beta-glucuronidase reaction product export Sitagliptin, periplasmatic, no gene assigned.
- Sitagliptin [extracellular space] ⇌ Sitagliptin [periplasm]. Sitagliptin diffusion extracellular to periplasm, no gene assigned.
- Sucrose [extracellular space] ⇌ Sucrose [periplasm]. Sucrose diffusion extracellular to periplasm, no gene assigned.
- Phosphoenolpyruvate [cytosol] + Sucrose [periplasm] → Pyruvate [cytosol] + Sucrose 6-phosphate [cytosol]. sucrose transport via PEP:Pyr PTS, periplasmatic, no gene assigned.
- sulfoacetate [extracellular space] ⇌ sulfoacetate [periplasm]. sulfoacetate diffusion extracellular to periplasm, no gene assigned.
- ATP [cytosol] + H2O [cytosol] + sulfoacetate [periplasm] → ADP [cytosol] + H+ [cytosol] + phosphate [cytosol] + sulfoacetate [cytosol]. sulfoacetate transport via ABC system, periplasmatic, no gene assigned.
- S-4-Hydroxywarfarin Glucuronate [extracellular space] ⇌ S-4-Hydroxywarfarin Glucuronate [periplasm]. S-4-Hydroxywarfarin Glucuronate diffusion extracellular to periplasm, no gene assigned.
- S-4-Hydroxywarfarin Glucuronate [periplasm] + H+ [periplasm] → S-4-Hydroxywarfarin Glucuronate [cytosol] + H+ [cytosol]. Glucuronate transport in via proton symport S-4-Hydroxywarfarin Glucuronate, periplasmatic, no gene assigned.
- S-4-Hydroxywarfarin [cytosol] → S-4-Hydroxywarfarin [periplasm]. beta-glucuronidase reaction product export S-4-Hydroxywarfarin, periplasmatic, no gene assigned.
- S-4-Hydroxywarfarin [extracellular space] ⇌ S-4-Hydroxywarfarin [periplasm]. S-4-Hydroxywarfarin diffusion extracellular to periplasm, no gene assigned.
- S-6-Hydroxywarfarin Glucuronate [extracellular space] ⇌ S-6-Hydroxywarfarin Glucuronate [periplasm]. S-6-Hydroxywarfarin Glucuronate diffusion extracellular to periplasm, no gene assigned.
- S-6-Hydroxywarfarin Glucuronate [periplasm] + H+ [periplasm] → S-6-Hydroxywarfarin Glucuronate [cytosol] + H+ [cytosol]. Glucuronate transport in via proton symport S-6-Hydroxywarfarin Glucuronate, periplasmatic, no gene assigned.
- S-6-Hydroxywarfarin [cytosol] → S-6-Hydroxywarfarin [periplasm]. beta-glucuronidase reaction product export S-6-Hydroxywarfarin, periplasmatic, no gene assigned.
- S-6-Hydroxywarfarin [extracellular space] ⇌ S-6-Hydroxywarfarin [periplasm]. S-6-Hydroxywarfarin diffusion extracellular to periplasm, no gene assigned.
- D-Tagaturonate [extracellular space] ⇌ D-Tagaturonate [periplasm]. D-Tagaturonate diffusion extracellular to periplasm, no gene assigned.
- ATP [cytosol] + H2O [cytosol] + D-Tagaturonate [periplasm] → ADP [cytosol] + H+ [cytosol] + phosphate [cytosol] + D-Tagaturonate [cytosol]. D-Tagaturonate transport via ABC system, periplasmatic, no gene assigned.
- N-(2-Methyl-3-Chlorophenyl)-Anthranilic Acid [extracellular space] ⇌ N-(2-Methyl-3-Chlorophenyl)-Anthranilic Acid [periplasm]. N-(2-Methyl-3-Chlorophenyl)-Anthranilic Acid diffusion extracellular to periplasm, no gene assigned.
- H+ [periplasm] + N-(2-Methyl-3-Chlorophenyl)-Anthranilic Acid [periplasm] → H+ [cytosol] + N-(2-Methyl-3-Chlorophenyl)-Anthranilic Acid [cytosol]. Glucuronate transport in via proton symport N-(2-Methyl-3-Chlorophenyl)-Anthranilic Acid, periplasmatic, no gene assigned.
- Taurine [extracellular space] ⇌ Taurine [periplasm]. Taurine diffusion extracellular to periplasm, no gene assigned.
- ATP [cytosol] + H2O [cytosol] + Taurine [periplasm] → ADP [cytosol] + H+ [cytosol] + phosphate [cytosol] + Taurine [cytosol]. taurine transport via ABC system, periplasmatic (EC 3.6.3.36), no gene assigned.
- Troglitazone Glucuronide [extracellular space] ⇌ Troglitazone Glucuronide [periplasm]. Troglitazone Glucuronide diffusion extracellular to periplasm, no gene assigned.
- H+ [periplasm] + Troglitazone Glucuronide [periplasm] → H+ [cytosol] + Troglitazone Glucuronide [cytosol]. Glucuronate transport in via proton symport Troglitazone Glucuronide, periplasmatic, no gene assigned.
- Troglitazone [cytosol] → Troglitazone [periplasm]. beta-glucuronidase reaction product export Troglitazone, periplasmatic, no gene assigned.
- Troglitazone [extracellular space] ⇌ Troglitazone [periplasm]. Troglitazone diffusion extracellular to periplasm, no gene assigned.
- 5,6,7,8-Tetrahydrofolate [cytosol] → 5,6,7,8-Tetrahydrofolate [periplasm]. Tetrahydrofolate secretion, periplasmatic, no gene assigned.
- 5,6,7,8-Tetrahydrofolate [extracellular space] ⇌ 5,6,7,8-Tetrahydrofolate [periplasm]. 5,6,7,8-Tetrahydrofolate diffusion extracellular to periplasm, no gene assigned.
- Thiamin [extracellular space] ⇌ Thiamin [periplasm]. Thiamin diffusion extracellular to periplasm, no gene assigned.
- ATP [cytosol] + H2O [cytosol] + Thiamin [periplasm] → ADP [cytosol] + H+ [cytosol] + phosphate [cytosol] + Thiamin [cytosol]. thiamine transport via ABC system, periplasmatic, no gene assigned.
- Thiamin [cytosol] → Thiamin [periplasm]. Thiamine export via diffusion, periplasmatic, no gene assigned.
- L-threonine [extracellular space] ⇌ L-threonine [periplasm]. L-threonine diffusion extracellular to periplasm, no gene assigned.
- H+ [periplasm] + L-threonine [periplasm] ⇌ H+ [cytosol] + L-threonine [cytosol]. L-threonine reversible transport via proton symport, periplasmatic, no gene assigned.
- thiomethyl-sulphoxide-conjugate-acetaminophen [cytosol] → thiomethyl-sulphoxide-conjugate-acetaminophen [periplasm]. beta-glucuronidase reaction product export thiomethyl-sulphoxide-conjugate-acetaminophen, periplasmatic, no gene assigned.
- thiomethyl-sulphoxide-conjugate-acetaminophen [extracellular space] ⇌ thiomethyl-sulphoxide-conjugate-acetaminophen [periplasm]. thiomethyl-sulphoxide-conjugate-acetaminophen diffusion extracellular to periplasm, no gene assigned.
- Thymidine [extracellular space] ⇌ Thymidine [periplasm]. Thymidine diffusion extracellular to periplasm, no gene assigned.
- H+ [periplasm] + Thymidine [periplasm] ⇌ H+ [cytosol] + Thymidine [cytosol]. Thymidine Transport in via Proton Symport Reversible, periplasmatic, no gene assigned.
- Sodium [periplasm] + Thymidine [periplasm] → Sodium [cytosol] + Thymidine [cytosol]. Thymidine Transport in via Sodium Symport, periplasmatic, no gene assigned.
- Tolfenamic Acid 1A [cytosol] → Tolfenamic Acid 1A [periplasm]. beta-glucuronidase reaction product export Tolfenamic Acid 1A, periplasmatic, no gene assigned.
- Tolfenamic Acid 1A [extracellular space] ⇌ Tolfenamic Acid 1A [periplasm]. Tolfenamic Acid 1A diffusion extracellular to periplasm, no gene assigned.
- Tolfenamic Acid 1B [cytosol] → Tolfenamic Acid 1B [periplasm]. beta-glucuronidase reaction product export Tolfenamic Acid 1B, periplasmatic, no gene assigned.
- Tolfenamic Acid 1B [extracellular space] ⇌ Tolfenamic Acid 1B [periplasm]. Tolfenamic Acid 1B diffusion extracellular to periplasm, no gene assigned.
- Tolfenamic Acid 1X [cytosol] → Tolfenamic Acid 1X [periplasm]. beta-glucuronidase reaction product export Tolfenamic Acid 1X, periplasmatic, no gene assigned.
- Tolfenamic Acid 1X [extracellular space] ⇌ Tolfenamic Acid 1X [periplasm]. Tolfenamic Acid 1X diffusion extracellular to periplasm, no gene assigned.
- Tolfenamic Acid 2A [cytosol] → Tolfenamic Acid 2A [periplasm]. beta-glucuronidase reaction product export Tolfenamic Acid 2A, periplasmatic, no gene assigned.
- Tolfenamic Acid 2A [extracellular space] ⇌ Tolfenamic Acid 2A [periplasm]. Tolfenamic Acid 2A diffusion extracellular to periplasm, no gene assigned.
- Tolfenamic Acid 2 [cytosol] → Tolfenamic Acid 2 [periplasm]. beta-glucuronidase reaction product export Tolfenamic Acid 2, periplasmatic, no gene assigned.
- Tolfenamic Acid 2 [extracellular space] ⇌ Tolfenamic Acid 2 [periplasm]. Tolfenamic Acid 2 diffusion extracellular to periplasm, no gene assigned.
- Tolfenamic Acid 3 [cytosol] → Tolfenamic Acid 3 [periplasm]. beta-glucuronidase reaction product export Tolfenamic Acid 3, periplasmatic, no gene assigned.
- Tolfenamic Acid 3 [extracellular space] ⇌ Tolfenamic Acid 3 [periplasm]. Tolfenamic Acid 3 diffusion extracellular to periplasm, no gene assigned.
- Tolfenamic Acid 4 [cytosol] → Tolfenamic Acid 4 [periplasm]. beta-glucuronidase reaction product export Tolfenamic Acid 4, periplasmatic, no gene assigned.
- Tolfenamic Acid 4 [extracellular space] ⇌ Tolfenamic Acid 4 [periplasm]. Tolfenamic Acid 4 diffusion extracellular to periplasm, no gene assigned.
- N-(2-Hydroxymethyl-3-Chlorophenyl)-Anthranilic Acid [extracellular space] ⇌ N-(2-Hydroxymethyl-3-Chlorophenyl)-Anthranilic Acid [periplasm]. N-(2-Hydroxymethyl-3-Chlorophenyl)-Anthranilic Acid  diffusion extracellular to periplasm, no gene assigned.
- H+ [periplasm] + N-(2-Hydroxymethyl-3-Chlorophenyl)-Anthranilic Acid [periplasm] → H+ [cytosol] + N-(2-Hydroxymethyl-3-Chlorophenyl)-Anthranilic Acid [cytosol]. Glucuronate transport in via proton symport N-(2-Hydroxymethyl-3-Chlorophenyl)-Anthranilic Acid, periplasmatic, no gene assigned.
- N-(2-Hydroxymethyl-3-Chloro-4-Hydroxyphenyl)-Anthranilic Acid [extracellular space] ⇌ N-(2-Hydroxymethyl-3-Chloro-4-Hydroxyphenyl)-Anthranilic Acid [periplasm]. N-(2-Hydroxymethyl-3-Chloro-4-Hydroxyphenyl)-Anthranilic Acid  diffusion extracellular to periplasm, no gene assigned.
- H+ [periplasm] + N-(2-Hydroxymethyl-3-Chloro-4-Hydroxyphenyl)-Anthranilic Acid [periplasm] → H+ [cytosol] + N-(2-Hydroxymethyl-3-Chloro-4-Hydroxyphenyl)-Anthranilic Acid [cytosol]. Glucuronate transport in via proton symport N-(2-Hydroxymethyl-3-Chloro-4-Hydroxyphenyl)-Anthranilic Acid, periplasmatic, no gene assigned.
- N-(2-Formyl-3-Chlorophenyl) Anthranilic Acid [extracellular space] ⇌ N-(2-Formyl-3-Chlorophenyl) Anthranilic Acid [periplasm]. N-(2-Formyl-3-Chlorophenyl) Anthranilic Acid  diffusion extracellular to periplasm, no gene assigned.
- H+ [periplasm] + N-(2-Formyl-3-Chlorophenyl) Anthranilic Acid [periplasm] → H+ [cytosol] + N-(2-Formyl-3-Chlorophenyl) Anthranilic Acid [cytosol]. Glucuronate transport in via proton symport N-(2-Formyl-3-Chlorophenyl) Anthranilic Acid, periplasmatic, no gene assigned.
- Tolfenamic Acid M4A [extracellular space] ⇌ Tolfenamic Acid M4A [periplasm]. Tolfenamic Acid M4A diffusion extracellular to periplasm, no gene assigned.
- H+ [periplasm] + Tolfenamic Acid M4A [periplasm] → H+ [cytosol] + Tolfenamic Acid M4A [cytosol]. Glucuronate transport in via proton symport Tolfenamic Acid M4A, periplasmatic, no gene assigned.
- N-(2-Methyl-3- Chloro-4-Hydroxyphenyl)-Anthranilic Acid [extracellular space] ⇌ N-(2-Methyl-3- Chloro-4-Hydroxyphenyl)-Anthranilic Acid [periplasm]. N-(2-Methyl-3- Chloro-4-Hydroxyphenyl)-Anthranilic Acid  diffusion extracellular to periplasm, no gene assigned.
- H+ [periplasm] + N-(2-Methyl-3- Chloro-4-Hydroxyphenyl)-Anthranilic Acid [periplasm] → H+ [cytosol] + N-(2-Methyl-3- Chloro-4-Hydroxyphenyl)-Anthranilic Acid [cytosol]. Glucuronate transport in via proton symport N-(2-Methyl-3- Chloro-4-Hydroxyphenyl)-Anthranilic Acid, periplasmatic, no gene assigned.
- Tolfenamic Acid M5A [extracellular space] ⇌ Tolfenamic Acid M5A [periplasm]. Tolfenamic Acid M5A diffusion extracellular to periplasm, no gene assigned.
- H+ [periplasm] + Tolfenamic Acid M5A [periplasm] → H+ [cytosol] + Tolfenamic Acid M5A [cytosol]. Glucuronate transport in via proton symport Tolfenamic Acid M5A, periplasmatic, no gene assigned.
- Tolfenamic Acid M5B [extracellular space] ⇌ Tolfenamic Acid M5B [periplasm]. Tolfenamic Acid M5B diffusion extracellular to periplasm, no gene assigned.
- H+ [periplasm] + Tolfenamic Acid M5B [periplasm] → H+ [cytosol] + Tolfenamic Acid M5B [cytosol]. Glucuronate transport in via proton symport Tolfenamic Acid M5B, periplasmatic, no gene assigned.
- N-(2-Methyl-3-Chloro-5-Hydroxyphenyl)-Anthranilic Acid [extracellular space] ⇌ N-(2-Methyl-3-Chloro-5-Hydroxyphenyl)-Anthranilic Acid [periplasm]. N-(2-Methyl-3-Chloro-5-Hydroxyphenyl)-Anthranilic Acid  diffusion extracellular to periplasm, no gene assigned.
- H+ [periplasm] + N-(2-Methyl-3-Chloro-5-Hydroxyphenyl)-Anthranilic Acid [periplasm] → H+ [cytosol] + N-(2-Methyl-3-Chloro-5-Hydroxyphenyl)-Anthranilic Acid [cytosol]. Glucuronate transport in via proton symport N-(2-Methyl-3-Chloro-5-Hydroxyphenyl)-Anthranilic Acid, periplasmatic, no gene assigned.
- N-(2-Methyl-3-Chloro-5-Hydroxyphenyl)-Anthranilic Acid [cytosol] → N-(2-Methyl-3-Chloro-5-Hydroxyphenyl)-Anthranilic Acid [periplasm]. beta-glucuronidase reaction product export N-(2-Methyl-3-Chloro-5-Hydroxyphenyl)-Anthranilic Acid, periplasmatic, no gene assigned.
- N-(2-Carboxy-3-Chlorophenyl)-Anthranilic Acid [extracellular space] ⇌ N-(2-Carboxy-3-Chlorophenyl)-Anthranilic Acid [periplasm]. N-(2-Carboxy-3-Chlorophenyl)-Anthranilic Acid  diffusion extracellular to periplasm, no gene assigned.
- H+ [periplasm] + N-(2-Carboxy-3-Chlorophenyl)-Anthranilic Acid [periplasm] → H+ [cytosol] + N-(2-Carboxy-3-Chlorophenyl)-Anthranilic Acid [cytosol]. Glucuronate transport in via proton symport N-(2-Carboxy-3-Chlorophenyl)-Anthranilic Acid, periplasmatic, no gene assigned.
- N-(2-Methyl-3-Chloro-4-Metoxyphenyl)-Anthranilic Acid [extracellular space] ⇌ N-(2-Methyl-3-Chloro-4-Metoxyphenyl)-Anthranilic Acid [periplasm]. N-(2-Methyl-3-Chloro-4-Metoxyphenyl)-Anthranilic Acid  diffusion extracellular to periplasm, no gene assigned.
- H+ [periplasm] + N-(2-Methyl-3-Chloro-4-Metoxyphenyl)-Anthranilic Acid [periplasm] → H+ [cytosol] + N-(2-Methyl-3-Chloro-4-Metoxyphenyl)-Anthranilic Acid [cytosol]. Glucuronate transport in via proton symport N-(2-Methyl-3-Chloro-4-Metoxyphenyl)-Anthranilic Acid, periplasmatic, no gene assigned.
- Tolfenamic Acid [cytosol] → Tolfenamic Acid [periplasm]. beta-glucuronidase reaction product export Tolfenamic Acid, periplasmatic, no gene assigned.
- Tolfenamic Acid [extracellular space] ⇌ Tolfenamic Acid [periplasm]. Tolfenamic Acid diffusion extracellular to periplasm, no gene assigned.
- Telmisartan Glucuronide [extracellular space] ⇌ Telmisartan Glucuronide [periplasm]. Telmisartan Glucuronide diffusion extracellular to periplasm, no gene assigned.
- H+ [periplasm] + Telmisartan Glucuronide [periplasm] → H+ [cytosol] + Telmisartan Glucuronide [cytosol]. Glucuronate transport in via proton symport Telmisartan Glucuronide, periplasmatic, no gene assigned.
- Telmisartan [cytosol] → Telmisartan [periplasm]. beta-glucuronidase reaction product export Telmisartan, periplasmatic, no gene assigned.
- Telmisartan [extracellular space] ⇌ Telmisartan [periplasm]. Telmisartan diffusion extracellular to periplasm, no gene assigned.
- thiomethyl-conjugate-acetaminophen [cytosol] → thiomethyl-conjugate-acetaminophen [periplasm]. beta-glucuronidase reaction product export thiomethyl-conjugate-acetaminophen, periplasmatic, no gene assigned.
- thiomethyl-conjugate-acetaminophen [extracellular space] ⇌ thiomethyl-conjugate-acetaminophen [periplasm]. thiomethyl-conjugate-acetaminophen diffusion extracellular to periplasm, no gene assigned.
- Trimethylamine N-oxide [extracellular space] ⇌ Trimethylamine N-oxide [periplasm]. Trimethylamine N-oxide diffusion extracellular to periplasm, no gene assigned.
- trimethylamine [extracellular space] ⇌ trimethylamine [periplasm]. trimethylamine diffusion extracellular to periplasm, no gene assigned.
- Tolcapone N-Acetyl Amino Glucuronide [extracellular space] ⇌ Tolcapone N-Acetyl Amino Glucuronide [periplasm]. Tolcapone N-Acetyl Amino Glucuronide diffusion extracellular to periplasm, no gene assigned.
- H+ [periplasm] + Tolcapone N-Acetyl Amino Glucuronide [periplasm] → H+ [cytosol] + Tolcapone N-Acetyl Amino Glucuronide [cytosol]. Glucuronate transport in via proton symport Tolcapone N-Acetyl Amino Glucuronide, periplasmatic, no gene assigned.
- Tolcapone N-Acetyl Amino Metabolite [cytosol] → Tolcapone N-Acetyl Amino Metabolite [periplasm]. beta-glucuronidase reaction product export Tolcapone N-Acetyl Amino Metabolite, periplasmatic, no gene assigned.
- Tolcapone N-Acetyl Amino Metabolite [extracellular space] ⇌ Tolcapone N-Acetyl Amino Metabolite [periplasm]. Tolcapone N-Acetyl Amino Metabolite diffusion extracellular to periplasm, no gene assigned.
- Tolcapone Amine Glucuronide [extracellular space] ⇌ Tolcapone Amine Glucuronide [periplasm]. Tolcapone Amine Glucuronide diffusion extracellular to periplasm, no gene assigned.
- H+ [periplasm] + Tolcapone Amine Glucuronide [periplasm] → H+ [cytosol] + Tolcapone Amine Glucuronide [cytosol]. Glucuronate transport in via proton symport Tolcapone Amine Glucuronide, periplasmatic, no gene assigned.
- Tolcapone Amine Derivative [cytosol] → Tolcapone Amine Derivative [periplasm]. beta-glucuronidase reaction product export Tolcapone Amine Derivative, periplasmatic, no gene assigned.
- Tolcapone Amine Derivative [extracellular space] ⇌ Tolcapone Amine Derivative [periplasm]. Tolcapone Amine Derivative diffusion extracellular to periplasm, no gene assigned.
- Tolcapone 3-Beta-D-Glucuronide [extracellular space] ⇌ Tolcapone 3-Beta-D-Glucuronide [periplasm]. Tolcapone 3-Beta-D-Glucuronide diffusion extracellular to periplasm, no gene assigned.
- H+ [periplasm] + Tolcapone 3-Beta-D-Glucuronide [periplasm] → H+ [cytosol] + Tolcapone 3-Beta-D-Glucuronide [cytosol]. Glucuronate transport in via proton symport Tolcapone 3-Beta-D-Glucuronide, periplasmatic, no gene assigned.
- Tolcapone [cytosol] → Tolcapone [periplasm]. beta-glucuronidase reaction product export Tolcapone?Ñ?è, periplasmatic, no gene assigned.
- Tolcapone [extracellular space] ⇌ Tolcapone [periplasm]. Tolcapone?Ñ?è diffusion extracellular to periplasm, no gene assigned.
- Tempol Hydroxylamine [cytosol] → Tempol Hydroxylamine [periplasm]. beta-glucuronidase reaction product export Tempol Hydroxylamine, periplasmatic, no gene assigned.
- Tempol Hydroxylamine [extracellular space] ⇌ Tempol Hydroxylamine [periplasm]. Tempol Hydroxylamine diffusion extracellular to periplasm, no gene assigned.
- Tempol 1-O-Glucuronide And 4-O-Glucoside [extracellular space] ⇌ Tempol 1-O-Glucuronide And 4-O-Glucoside [periplasm]. Tempol 1-O-Glucuronide And 4-O-Glucoside diffusion extracellular to periplasm, no gene assigned.
- H+ [periplasm] + Tempol 1-O-Glucuronide And 4-O-Glucoside [periplasm] → H+ [cytosol] + Tempol 1-O-Glucuronide And 4-O-Glucoside [cytosol]. Glucuronate transport in via proton symport Tempol 1-O-Glucuronide And 4-O-Glucoside, periplasmatic, no gene assigned.
- Tempol 4-O-Glucuronide [extracellular space] ⇌ Tempol 4-O-Glucuronide [periplasm]. Tempol 4-O-Glucuronide diffusion extracellular to periplasm, no gene assigned.
- H+ [periplasm] + Tempol 4-O-Glucuronide [periplasm] → H+ [cytosol] + Tempol 4-O-Glucuronide [cytosol]. Glucuronate transport in via proton symport Tempol 4-O-Glucuronide, periplasmatic, no gene assigned.
- Tempol 4-O-Glucoside [cytosol] → Tempol 4-O-Glucoside [periplasm]. beta-glucuronidase reaction product export Tempol 4-O-Glucoside, periplasmatic, no gene assigned.
- Tempol 4-O-Glucoside [extracellular space] ⇌ Tempol 4-O-Glucoside [periplasm]. Tempol 4-O-Glucoside diffusion extracellular to periplasm, no gene assigned.
- Trehalose [extracellular space] ⇌ Trehalose [periplasm]. Trehalose diffusion extracellular to periplasm, no gene assigned.
- Phosphoenolpyruvate [cytosol] + Trehalose [periplasm] → Pyruvate [cytosol] + alpha,alpha-Trehalose 6-phosphate [cytosol]. trehalose transport via PEP:Pyr PTS, periplasmatic (EC 2.7.1.69), no gene assigned.
- L-tryptophan [extracellular space] ⇌ L-tryptophan [periplasm]. L-tryptophan diffusion extracellular to periplasm, no gene assigned.
- H+ [periplasm] + L-tryptophan [periplasm] ⇌ H+ [cytosol] + L-tryptophan [cytosol]. L-tryptophan reversible transport via proton symport, periplasmatic, no gene assigned.
- thiomethyl-sulphoxide-acetaminophen-glucuronide [extracellular space] ⇌ thiomethyl-sulphoxide-acetaminophen-glucuronide [periplasm]. thiomethyl-sulphoxide-acetaminophen-glucuronide diffusion extracellular to periplasm, no gene assigned.
- H+ [periplasm] + thiomethyl-sulphoxide-acetaminophen-glucuronide [periplasm] → H+ [cytosol] + thiomethyl-sulphoxide-acetaminophen-glucuronide [cytosol]. Glucuronate transport in via proton symport thiomethyl-sulphoxide-acetaminophen-glucuronide, periplasmatic, no gene assigned.
- thiosulfate(2-) [extracellular space] ⇌ thiosulfate(2-) [periplasm]. thiosulfate(2-) diffusion extracellular to periplasm, no gene assigned.
- ATP [cytosol] + H2O [cytosol] + thiosulfate(2-) [periplasm] → ADP [cytosol] + H+ [cytosol] + phosphate [cytosol] + thiosulfate(2-) [cytosol]. thiosulfate transport via ABC system, periplasmatic (EC 3.6.3.25), no gene assigned.
- tetradecanoate (n-C14:0) [extracellular space] ⇌ tetradecanoate (n-C14:0) [periplasm]. tetradecanoate (n-C14:0) diffusion extracellular to periplasm, no gene assigned.
- H+ [periplasm] + tetradecanoate (n-C14:0) [periplasm] → H+ [cytosol] + tetradecanoate (n-C14:0) [cytosol]. Tetradecanoate transport via proton symport, periplasmatic, no gene assigned.
- L-tyrosine [extracellular space] ⇌ L-tyrosine [periplasm]. L-tyrosine diffusion extracellular to periplasm, no gene assigned.
- H+ [periplasm] + L-tyrosine [periplasm] ⇌ H+ [cytosol] + L-tyrosine [cytosol]. L-tyrosine reversible transport via proton symport, periplasmatic, no gene assigned.
- uracil [extracellular space] ⇌ uracil [periplasm]. uracil diffusion extracellular to periplasm, no gene assigned.
- H+ [periplasm] + uracil [periplasm] → H+ [cytosol] + uracil [cytosol]. uracil transport in via proton symport, periplasmatic, no gene assigned.
- Uridine [extracellular space] ⇌ Uridine [periplasm]. Uridine diffusion extracellular to periplasm, no gene assigned.
- H+ [periplasm] + Uridine [periplasm] ⇌ H+ [cytosol] + Uridine [cytosol]. Uridine Transport in via Proton Symport Reversible, periplasmatic, no gene assigned.
- Sodium [periplasm] + Uridine [periplasm] → Sodium [cytosol] + Uridine [cytosol]. Uridine Transport in via Sodium Symport, periplasmatic, no gene assigned.
- L-valine [extracellular space] ⇌ L-valine [periplasm]. L-valine diffusion extracellular to periplasm, no gene assigned.
- ATP [cytosol] + H2O [cytosol] + L-valine [periplasm] → ADP [cytosol] + H+ [cytosol] + phosphate [cytosol] + L-valine [cytosol]. L-valine transport via ABC system, periplasmatic, no gene assigned.
- H+ [periplasm] + L-valine [periplasm] ⇌ H+ [cytosol] + L-valine [cytosol]. L-valine reversible transport via proton symport, periplasmatic, no gene assigned.
- Xanthine [extracellular space] ⇌ Xanthine [periplasm]. Xanthine diffusion extracellular to periplasm, no gene assigned.
- H+ [periplasm] + Xanthine [periplasm] → H+ [cytosol] + Xanthine [cytosol]. xanthine transport in via proton symport, periplasmatic, no gene assigned.
- xanthosine [extracellular space] ⇌ xanthosine [periplasm]. xanthosine diffusion extracellular to periplasm, no gene assigned.
- H+ [periplasm] + xanthosine [periplasm] ⇌ H+ [cytosol] + xanthosine [cytosol]. Xanthosine transport via proton symport (periplasm), periplasmatic, no gene assigned.
- aldehydo-D-xylose [extracellular space] ⇌ aldehydo-D-xylose [periplasm]. aldehydo-D-xylose diffusion extracellular to periplasm, no gene assigned.
- ATP [cytosol] + H2O [cytosol] + aldehydo-D-xylose [periplasm] → ADP [cytosol] + H+ [cytosol] + phosphate [cytosol] + aldehydo-D-xylose [cytosol]. D-xylose transport via ABC system, periplasmatic, no gene assigned.
- aldehydo-D-xylose [periplasm] ⇌ aldehydo-D-xylose [cytosol]. D-Xylose Reversible Transport, periplasmatic, no gene assigned.
- Zinc [extracellular space] ⇌ Zinc [periplasm]. Zinc diffusion extracellular to periplasm, no gene assigned.
- ATP [cytosol] + H2O [cytosol] + Zinc [periplasm] → ADP [cytosol] + H+ [cytosol] + phosphate [cytosol] + Zinc [cytosol]. zinc transport via ABC system, periplasmatic (EC 3.6.3.5), no gene assigned.